glycogen degradation I in an organism or community that the file does not name
Subsystem of filtered-Reactions.tbl (DriesClose/Validation-PaRMMoSaHN), a genome-scale metabolic model of an organism or community that the file does not name. It holds 21 reactions and 6 genes.

1. sucrose glucohydrolase, EC 3.2.1.26, 3.2.1.48
   H2O + Sucrose → D-Glucose + D-Fructose  (cytosol)
   Genes: NOEMGP_12705 or NOEMGP_15450

2. Amylomaltase (maltotriose), EC 2.4.1.25, 2.4.1.3
   Maltose + Amylotriose ⇌ D-Glucose + Maltotetraose  (cytosol)
   Genes: NOEMGP_15695

3. Amylomaltase (maltotetraose), EC 2.4.1.25, 2.4.1.3
   Maltose + Maltotetraose ⇌ D-Glucose + Maltopentaose  (cytosol)
   Genes: NOEMGP_15695

4. Amylomaltase (maltopentaose), EC 2.4.1.25, 2.4.1.3
   Maltose + Maltopentaose ⇌ D-Glucose + Maltohexaose  (cytosol)
   Genes: NOEMGP_15695

5. Amylomaltase (maltohexaose), EC 2.4.1.25, 2.4.1.3
   Maltose + Maltohexaose ⇌ D-Glucose + Maltoheptaose  (cytosol)
   Genes: NOEMGP_15695

6. D-Ribose 1,5-phosphomutase, EC 5.4.2.7, 2.7.5.6
   Ribose 1-phosphate ⇌ ribose-5-phosphate  (cytosol)
   Genes: NOEMGP_05600 or NOEMGP_11010

7. alpha-D-Hexose 1-phosphate 1,6-phosphomutase, EC 5.4.2.2, 2.7.5.1
   alpha-D-Hexose 1-phosphate ⇌ alpha-D-Hexose 6-phosphate  (cytosol)
   Genes: NOEMGP_11010

8. Maltodextrin glucosidase (maltotriose), EC 3.2.1.20
   H2O + Amylotriose → Maltose + D-Glucose  (cytosol)
   Genes: NOEMGP_12705

9. maltose glucohydrolase, EC 3.2.1.20
   H2O + Maltose → 2 D-Glucose  (cytosol)
   Genes: NOEMGP_12705

10. 1,4-alpha-D-Glucan:orthophosphate alpha-D-glucosyltransferase, EC 2.4.1.1
   Phosphate + Starch → Glucose-1-phosphate + Amylose  (cytosol)
   Genes: NOEMGP_04410

11. alpha-D-Glucose 1-phosphate 1,6-phosphomutase, EC 5.4.2.2, 2.7.5.1
   Glucose-1-phosphate ⇌ D-glucose-6-phosphate  (cytosol)
   Genes: NOEMGP_11010

12. glycogen phosphorylase, EC 2.4.1.1
   Phosphate + branching glycogen ⇌ Glucose-1-phosphate + glycogen(n-1)branch  (cytosol)
   Genes: NOEMGP_04410

13. alpha-D-glucose 1,6-phosphomutase, EC 5.4.2.2, 2.7.5.1
   Glucose-1-phosphate ⇌ beta-D-Glucose 6-phosphate  (cytosol)
   Genes: NOEMGP_11010

14. Maltodextrin glucosidase (dextrin), EC 3.2.1.20
   5 H2O + Dextrin → 6 D-Glucose  (cytosol)
   Genes: NOEMGP_12705

15. maltose glucohydrolase, EC 3.2.1.20
   H2O + alpha-Maltose → 2 ALPHA-D-GLUCOSE  (cytosol)
   Genes: NOEMGP_12705

16. maltose glucohydrolase, EC 3.2.1.20
   H2O + beta-Maltose → 2 ALPHA-D-GLUCOSE  (cytosol)
   Genes: NOEMGP_12705

17. sucrose glucohydrolase, EC 3.2.1.20
   H2O + Sucrose → D-Fructose + beta-D-Glucose  (cytosol)
   Genes: NOEMGP_12705

18. sucrose glucohydrolase, EC 3.2.1.20
   H2O + Sucrose → D-Fructose + ALPHA-D-GLUCOSE  (cytosol)
   Genes: NOEMGP_12705

19. D-Ribose 1,5-phosphomutase, EC 5.4.2.7, 2.7.5.6
   Ribose 1-phosphate ⇌ alpha-D-Ribose 5-phosphate  (cytosol)
   Genes: NOEMGP_05600 or NOEMGP_11010

20. R06185, EC 2.4.1.1
   Phosphate + Dextrin → Glucose-1-phosphate + Amylose  (cytosol)
   Genes: NOEMGP_04410

21. maltodextrin glucosidase, EC 3.2.1.20
   3 H2O + Maltodextrin → 4 D-Glucose  (cytosol)
   Genes: NOEMGP_12705

Genes: NOEMGP_12705, NOEMGP_15450, NOEMGP_11010, NOEMGP_05600, NOEMGP_04410, NOEMGP_15695